Arachidonic acid metabolism in Burkholderia ambifaria (strain ATCC BAA-244 / AMMD)
Subsystem of Path2Models BMID000000141791, a genome-scale metabolic model of Burkholderia ambifaria (strain ATCC BAA-244 / AMMD). It holds 4 reactions and 12 genes.
The model assigns no subsystems; reactions are grouped by the KEGG pathway of their KEGG reaction, so a group may be only a fragment of its pathway. Arrows are two-way because the pipeline did not curate directions.

- 15(S)-HPETE(1-) + 2 glutathione <=> glutathione disulfide(2-) + H2O + 15(S)-HETE(1-) in the intracellular. Glutathione: 15-HPETE oxidoreductase (EC 1.11.1.9), encoded by Bamb_2067.
- 2 glutathione + 5(S)-HPTE <=> glutathione disulfide(2-) + H2O + 5-hydroxy-6E,8Z,11Z,14Z-icosatetraenoate in the intracellular. Glutathione: 5-HPETE oxidoreductase (EC 1.11.1.9), encoded by Bamb_2067.
- H(+) + an L-amino acid + leukotriene C4 <=> 5-L-glutamyl amino acid + leukotriene D4 in the intracellular. (5-Glutamyl)-peptide:amino-acid 5-glutamyltransferase (EC 2.3.2.2), encoded by Bamb_2726 or Bamb_2936 or Bamb_3593 or Bamb_4137 or Bamb_5982 or MetaCyc_GH48_6065_MONOMER or MetaCyc_GH48_3664_MONOMER or MetaCyc_GH48_4208_MONOMER or MetaCyc_GH48_2794_MONOMER or MetaCyc_GH48_3005_MONOMER.
- H2O + leukotriene D4 <=> leukotriene E4(1-) + glycine in the intracellular. R05055 (EC 2.3.2.-, 2.3.2.2, 3.4.13.19, 3.4.14.6), encoded by MetaCyc_GH48_4568_MONOMER.